One subsystem of 374931.10 (emmamglass/PATHGENN), a genome-scale metabolic model of Haemophilus influenzae PittGG: 17 reactions and 13 genes.
The model file names no subsystems; reactions are grouped by the subsystem or pathway that their identifiers have in BiGG, VMH, KEGG or MetaCyc, so a group may be only a fragment of its pathway.
The model names genes by KEGG entries, such as hip:CGSHiEE_07020. These are probably homologs, not this organism's own genes.

reaction | equation | compartment | EC | gene rule | PMID
Isopropylmalate Isomerase | 3-Isopropylmalate <-> 2-Isopropylmaleate + H2O | cytosol | 4.2.1.33 | hip:CGSHiEE_07020 or hiq:CGSHiGG_08525 | -
Isopropylmalate Isomerase | 2-Isopropylmalate <-> H2O + 2-Isopropylmaleate | cytosol | 4.2.1.33 | hip:CGSHiEE_07020 or hiq:CGSHiGG_08525 | -
(R)-2-Methylmalate Hydro-Lyase | D-Citramalate <-> H2O + Citraconate | cytosol | 4.2.1.35 | hip:CGSHiEE_07020 or hiq:CGSHiGG_08525 | -
2-methylmaleate hydratase | Citraconate + H2O <-> D-erythro-3-Methylmalate | cytosol | - | hip:CGSHiEE_07020 or hiq:CGSHiGG_08525 | -
(2R,3S)-3-methylmalate:NAD+ oxidoreductase | NAD + D-erythro-3-Methylmalate -> NADH + CO2 + 2-Oxobutyrate | cytosol | 1.1.1.85 | hia:H733_1451 or hic:NTHIC486_01780 | -
Acetolactate Synthase | Pyruvate + H+ + 2-Oxobutyrate <-> CO2 + 2-Aceto-2-hydroxybutanoate | cytosol | 2.2.1.6 | hin:HI1585 or hiq:CGSHiGG_10210 or hit:NTHI0894 or hit:NTHI1468 | -
(S)-2-Aceto-2-hydroxybutanoate:NADP+ oxidoreductase (isomerizing) | 2-Aceto-2-hydroxybutanoate <-> (R)-3-Hydroxy-3-methyl-2-oxopentanoate | cytosol | 1.1.1.86, 5.4.99.3 | hiq:CGSHiGG_06705 | -
(R)-2,3-Dihydroxy-3-methylpentanoate:NADP+ oxidoreductase | NADP + 2,3-Dihydroxy-3-methylvalerate <-> NADPH + H+ + (R)-3-Hydroxy-3-methyl-2-oxopentanoate | cytosol | 1.1.1.86 | hiq:CGSHiGG_06705 | -
(S)-2-acetolactate pyruvate-lyase (carboxylating) | 2 Pyruvate + H+ -> CO2 + (2S)-2-hydroxy-2-methyl-3-oxobutanoate | cytosol | 2.2.1.6, 4.1.3.18 | hin:HI1585 or hiq:CGSHiGG_10210 or hit:NTHI0894 or hit:NTHI1468 | -
(R)-2,3-Dihydroxy-3-methylbutanoate:NADP+ oxidoreductase (isomerizing) | NADPH + H+ + (2S)-2-hydroxy-2-methyl-3-oxobutanoate <-> NADP + (2R)-2,3-dihydroxy-3-methylbutanoate | cytosol | 1.1.1.86 | hiq:CGSHiGG_06705 | -
(R)-2,3-Dihydroxy-3-methylbutanoate hydro-lyase | (2R)-2,3-dihydroxy-3-methylbutanoate -> H2O + 3-Methyl-2-oxobutanoate | cytosol | 4.2.1.9 | hiq:CGSHiGG_07165 | -
Valine--Pyruvate Aminotransferase | L-Valine + Pyruvate <-> 3-Methyl-2-oxobutanoate + L-Alanine | cytosol | 2.6.1.66 | hiq:CGSHiGG_04225 | -
2-Isopropylmalate Synthase | H2O + Acetyl-CoA + 3-Methyl-2-oxobutanoate -> CoA + H+ + 2-Isopropylmalate | cytosol | 2.3.3.13, 4.1.3.12 | hin:HI0986 or hih:NF38_00040 | -
(S)-2-Acetolactate methylmutase | (2S)-2-hydroxy-2-methyl-3-oxobutanoate <-> 2-Oxo-3-hydroxyisovalerate | cytosol | 1.1.1.86, 5.4.99.3 | hiq:CGSHiGG_06705 | -
(R)-2,3-Dihydroxy-3-methylbutanoate:NADP+ oxidoreductase | NADP + 2,3-Dihydroxy-isovalerate <-> NADPH + H+ + 2-Oxo-3-hydroxyisovalerate | cytosol | 1.1.1.86 | hiq:CGSHiGG_06705 | -
Dihydroxy-Acid Dehydratase | 2,3-Dihydroxy-3-methylvalerate -> H2O + 3MOP | cytosol | 4.2.1.9 | hiq:CGSHiGG_07165 | -
(2R,3S)-3-isopropylmalate:NAD+ oxidoreductase | NAD + 3-Isopropylmalate <-> 2-isopropyl-3-oxosuccinate + NADH + H+ | cytosol | 1.1.1.85 | hia:H733_1451 or hic:NTHIC486_01780 | -

Genes: hip:CGSHiEE_07020, hiq:CGSHiGG_08525, hin:HI1585, hiq:CGSHiGG_10210, hit:NTHI0894, hit:NTHI1468, hiq:CGSHiGG_04225, hiq:CGSHiGG_07165, hia:H733_1451, hic:NTHIC486_01780, hin:HI0986, hih:NF38_00040, hiq:CGSHiGG_06705

Subsystem: Valine, leucine and isoleucine biosynthesis